# Cardiolipin Biosynthesis CL(22:5(7Z,10Z,13Z,16Z,19Z)/22:6(4Z,7Z,10Z,13Z,16Z,19Z)/16:1(9Z)/20:4(5Z,8Z,11Z,14Z)) (SMP0344633)

Organism: Mus musculus
Category: Metabolite Pathway / Metabolic

## Description
Cardiolipin (CL) is an important component of the inner mitochondrial membrane where it constitutes about 20% of the total lipid composition. It is essential for the optimal function of numerous enzymes that are involved in mitochondrial energy metabolism (Wikipedia). Cardiolipin biosynthesis occurs mainly in the mitochondria, but there also exists an alternative synthesis route for CDP-diacylglycerol that takes place in the endoplasmic reticulum. This second route may supplement this pathway. All membrane-localized enzymes are coloured dark green in the image. First, dihydroxyacetone phosphate (or glycerone phosphate) from glycolysis is used by the cytosolic enzyme glycerol-3-phosphate dehydrogenase [NAD(+)] to synthesize sn-glycerol 3-phosphate. Second, the mitochondrial outer membrane enzyme glycerol-3-phosphate acyltransferase esterifies an acyl-group to the sn-1 position of sn-glycerol 3-phosphate to form 1-acyl-sn-glycerol 3-phosphate (lysophosphatidic acid or LPA). Third, the enzyme 1-acyl-sn-glycerol-3-phosphate acyltransferase converts LPA into phosphatidic acid (PA or 1,2-diacyl-sn-glycerol 3-phosphate) by esterifying an acyl-group to the sn-2 position of the glycerol backbone. PA is then transferred to the inner mitochondrial membrane to continue cardiolipin synthesis. Fourth, magnesium-dependent phosphatidate cytidylyltransferase catalyzes the conversion of PA into CDP-diacylglycerol. Fifth, CDP-diacylglycerol--glycerol-3-phosphate 3-phosphatidyltransferase synthesizes phosphatidylglycerophosphate (PGP). Sixth, phosphatidylglycerophosphatase and protein-tyrosine phosphatase dephosphorylates PGP to form phosphatidylglycerol (PG). Last, cardiolipin synthase catalyzes the synthesis of cardiolipin by transferring a phosphatidyl group from a second CDP-diacylglycerol to PG. It requires a divalent metal cation cofactor.

## Reactions among these elements
1. Dihydroxyacetone phosphate + NADH => Glycerol 3-phosphate + NAD; catalyst: Glycerol-3-phosphate dehydrogenase [NAD(+)], cytoplasmic (Gpd1)
2. Clupanodonoyl-CoA + Glycerol 3-phosphate => Coenzyme A + LysoPA(22:5(7Z,10Z,13Z,16Z,19Z)/0:0); catalyst: Glycerol-3-phosphate acyltransferase (Gpam)
3. LysoPA(22:5(7Z,10Z,13Z,16Z,19Z)/0:0) + Docosahexaenoyl-CoA => PA(22:5(7Z,10Z,13Z,16Z,19Z)/22:6(4Z,7Z,10Z,13Z,16Z,19Z)) + Coenzyme A; catalyst: 1-Acyl-sn-glycerol-3-phosphate acyltransferase epsilon (Agpat5)
4. Cytidine triphosphate + PA(22:5(7Z,10Z,13Z,16Z,19Z)/22:6(4Z,7Z,10Z,13Z,16Z,19Z)) => Pyrophosphate + CDP-DG(22:5(7Z,10Z,13Z,16Z,19Z)/22:6(4Z,7Z,10Z,13Z,16Z,19Z)); catalyst: Phosphatidate cytidylyltransferase 2 (Cds2)
5. CDP-DG(22:5(7Z,10Z,13Z,16Z,19Z)/22:6(4Z,7Z,10Z,13Z,16Z,19Z)) + Glycerol 3-phosphate => PGP(22:5(7Z,10Z,13Z,16Z,19Z)/22:6(4Z,7Z,10Z,13Z,16Z,19Z)) + Cytidine monophosphate; catalyst: CDP-diacylglycerol--glycerol-3-phosphate 3-phosphatidyltransferase, mitochondrial (Pgs1)

## Proteins
Glycerol-3-phosphate dehydrogenase [NAD(+)], cytoplasmic (Gpd1, P13707); Glycerol-3-phosphate dehydrogenase [NAD(+)], cytoplasmic (Gpd1, Q5DTS5); 1-Acyl-sn-glycerol-3-phosphate acyltransferase epsilon (Agpat5, Q9D1E8); 1-acyl-sn-glycerol-3-phosphate acyltransferase epsilon (Agpat5, Q8CGN6); Phosphatidate cytidylyltransferase 2 (Cds2, Q99L43); Phosphatidate cytidylyltransferase 2 (Cds2, Q6NSU1); CDP-diacylglycerol--glycerol-3-phosphate 3-phosphatidyltransferase, mitochondrial (Pgs1, Q8BHF7); CDP-diacylglycerol--glycerol-3-phosphate 3-phosphatidyltransferase, mitochondrial (Pgs1, Q8R4R7); Phosphatidylglycerophosphatase and protein-tyrosine phosphatase 1 (Ptpmt1, Q66GT5); Phosphatidylglycerophosphatase and protein-tyrosine phosphatase 1 (Ptpmt1, Q9D622); Glycerol-3-phosphate acyltransferase; Cardiolipin synthase

## Genes in the diagram
Gpam, Crls1

## Metabolites
CDP-DG(16:1(9Z)/20:4(5Z,8Z,11Z,14Z)); CDP-DG(22:5(7Z,10Z,13Z,16Z,19Z)/22:6(4Z,7Z,10Z,13Z,16Z,19Z)); Clupanodonoyl-CoA; Coenzyme A; Cytidine monophosphate; Cytidine triphosphate; Dihydroxyacetone phosphate; Docosahexaenoyl-CoA; Glycerol 3-phosphate; Hydrogen Ion; LysoPA(22:5(7Z,10Z,13Z,16Z,19Z)/0:0); NAD; NADH; PA(22:5(7Z,10Z,13Z,16Z,19Z)/22:6(4Z,7Z,10Z,13Z,16Z,19Z)); PG(16:0/16:0); PGP(22:5(7Z,10Z,13Z,16Z,19Z)/22:6(4Z,7Z,10Z,13Z,16Z,19Z)); Phosphate; Pyrophosphate; Water

## References
PMID 3027100, PMID 3755721, PMID 3015943, PMID 1721057, PMID 16682971, PMID 16141072